bin17.mdl (vicru93/Community-scale-metabolic-modelling-in-AD): Transport, Outer Membrane Porin
Organism: an organism or community that the file does not name
5 reactions and 2 genes.
The model file names no subsystems; reactions are grouped by the subsystem or pathway that their identifiers have in BiGG, VMH, KEGG or MetaCyc, so a group may be only a fragment of its pathway.

1. cobalt (Co+2) transport via diffusion (extracellular to periplasm)
   Co2+ [cytosol] <=> Co2+ [extracellular space]
   Genes: bin17.fa_assembly.RAST.CDS.1088 and bin17.fa_assembly.RAST.CDS.1088_mRNA
   Rhea 32780; MetaNetX MNXR96821

2. acetaldehyde transport via diffusion (extracellular to periplasm)
   Acetaldehyde [cytosol] <=> Acetaldehyde [extracellular space]
   MetaNetX MNXR95212

3. hydrogen transport via diffusion (extracellular to periplasm)
   H2 [cytosol] <=> H2 [extracellular space]
   MetaNetX MNXR100495

4. nitrious oxide transport via diffusion (extracellular to periplasm)
   Nitrous oxide [cytosol] <=> Nitrous oxide [extracellular space]
   MetaNetX MNXR101797

5. thiosulfate transport via diffusion (extracellular to periplasm)
   H2S2O3 [cytosol] <=> H2S2O3 [extracellular space]
   MetaNetX MNXR104966